GCF_001421965 (apachecolab/GEM-Generation-Pipeline): Nitrogen metabolism
Organism: an organism or community that the file does not name
6 reactions and 7 genes.
The model file names no subsystems; reactions are grouped by the subsystem or pathway that their identifiers have in BiGG, VMH, KEGG or MetaCyc, so a group may be only a fragment of its pathway.

reaction | equation | compartment | EC | gene rule | PMID
AGMDA: Agmatine deaminase | Agmatine + H2O → N-Carbamoylputrescine + Ammonium | cytosol | 3.5.3.12 | WP_056002849.1 | -
CBPAH: N-carbamoylputrescine amidohydrolase | N-Carbamoylputrescine + 2 H2O + H+ → Bicarbonate + Ammonium + Putrescine | cytosol | - | WP_082449893.1 | -
ALLTN: Allantoinase | Allantoin + H2O → Allantoate + H+ | cytosol | 3.5.2.5 | WP_055998148.1 or WP_082449942.1 | -
GLMS_syn: L-glutamate ferredoxin oxidoreductase | 2-Oxoglutarate + 2 Reduced ferredoxin + L-Glutamine + 2 H+ → 2 Oxidized ferredoxin + 2 L-Glutamate | cytosol | 1.4.7.1 | WP_055998570.1 | -
H2CO3D: Carboxylic acid dissociation | CO2 + H2O ⇌ Carbonic acid | cytosol | - | WP_055996275.1 | -
UGLYCH: Ureidoglycolate hydrolase | H2O + 2 H+ + (-)-Ureidoglycolate → CO2 + Glyoxylate + 2 Ammonium | cytosol | 3.5.1.116, 3.5.3.19 | WP_200910819.1 | -